Path2Models BMID000000141481: Nitrogen metabolism
Organism: Gardnerella vaginalis (strain ATCC 14019 / 317)
2 reactions and 6 genes.
The model assigns no subsystems; reactions are grouped by the KEGG pathway of their KEGG reaction, so a group may be only a fragment of its pathway. Arrows are two-way because the pipeline did not curate directions.

reaction | equation | compartment | EC | gene rule | PMID
MNXR32767_i: L-Glutamate:ammonia ligase (ADP-forming) | H(+) + L-glutamine zwitterion + ADP + phosphate <-> NH4(+) + ATP + L-glutamate | intracellular | 6.3.1.2 | HMPREF0421_20432 or HMPREF0421_20521 or MetaCyc_GI3V_449_MONOMER or MetaCyc_GI3V_541_MONOMER | -
MNXR2856_i: carbonate hydro-lyase (carbon-dioxide-forming) | H(+) + bicarbonate <-> CO(2) + H2O | intracellular | 1.6.5.4, 4.2.1.1 | HMPREF0421_20156 or MetaCyc_GI3V_159_MONOMER | -

Genes: HMPREF0421_20432, HMPREF0421_20521, MetaCyc_GI3V_449_MONOMER, MetaCyc_GI3V_541_MONOMER, HMPREF0421_20156, MetaCyc_GI3V_159_MONOMER